Transport, periplasmatic in Salmonella enterica subsp enterica serovar Thompson str 2010K 1863 (part 2 of 2)
Subsystem of AGORA2 Salmonella enterica subsp enterica serovar Thompson str 2010K 1863, a genome-scale metabolic model of Salmonella enterica subsp enterica serovar Thompson str 2010K 1863, version 2.01. It holds 427 reactions.

211. glycerol-3-phosphate transport in via proton symport irreversible, periplasmatic (GLYC3Ptipp)
   Glycerol 3-phosphate [periplasm] + H+ [periplasm] => Glycerol 3-phosphate [cytosol] + H+ [cytosol]

212. Gly-Cys diffusion extracellular to periplasm (GLYCYStex)
   Gly-Cys [extracellular space] <=> Gly-Cys [periplasm]

213. Gly-Cys ABC transporter, periplasmatic (GLYCYSabcpp)
   ATP [cytosol] + Gly-Cys [periplasm] + H2O [cytosol] => ADP [cytosol] + Gly-Cys [cytosol] + H+ [cytosol] + phosphate [cytosol]

214. Glycerol diffusion extracellular to periplasm (GLYCtex)
   Glycerol [extracellular space] <=> Glycerol [periplasm]

215. Glycerol Transport via Channel, periplasmatic (GLYCtpp)
   Glycerol [cytosol] <=> Glycerol [periplasm]

216. Glycyl-L-glutamine diffusion extracellular to periplasm (GLYGLNtex)
   Glycyl-L-glutamine [extracellular space] <=> Glycyl-L-glutamine [periplasm]

217. Glycyl-L-glutamine transport via ABC system, periplasmatic (GLYGLNabcpp)
   ATP [cytosol] + Glycyl-L-glutamine [periplasm] + H2O [cytosol] => ADP [cytosol] + Glycyl-L-glutamine [cytosol] + H+ [cytosol] + phosphate [cytosol]

218. Glycyl-L-glutamate diffusion extracellular to periplasm (GLYGLUtex)
   Glycyl-L-glutamate [extracellular space] <=> Glycyl-L-glutamate [periplasm]

219. Glycyl-L-glutamate transport via ABC system, periplasmatic (GLYGLUabcpp)
   ATP [cytosol] + Glycyl-L-glutamate [periplasm] + H2O [cytosol] => ADP [cytosol] + Glycyl-L-glutamate [cytosol] + H+ [cytosol] + phosphate [cytosol]

220. Glycylleucine diffusion extracellular to periplasm (GLYLEUtex)
   Glycylleucine [extracellular space] <=> Glycylleucine [periplasm]

221. Transport of Glycylleucine by the Apical Pept1 Amino Acid Transporters, periplasmatic (GLYLEUPEPT1tcpp)
   Glycylleucine [periplasm] + H+ [periplasm] => Glycylleucine [cytosol] + H+ [cytosol]

222. Glycyl-L-methionine diffusion extracellular to periplasm (GLYMETtex)
   Glycyl-L-methionine [extracellular space] <=> Glycyl-L-methionine [periplasm]

223. Glycyl-L-methionine transport via ABC system, periplasmatic (GLYMETabcpp)
   ATP [cytosol] + Glycyl-L-methionine [periplasm] + H2O [cytosol] => ADP [cytosol] + Glycyl-L-methionine [cytosol] + H+ [cytosol] + phosphate [cytosol]

224. Glycylphenylalanine diffusion extracellular to periplasm (GLYPHEtex)
   Glycylphenylalanine [extracellular space] <=> Glycylphenylalanine [periplasm]

225. Glycyl-L-phenylalanine transport via ABC system, periplasmatic (GLYPHEabcpp)
   ATP [cytosol] + Glycylphenylalanine [periplasm] + H2O [cytosol] => ADP [cytosol] + Glycylphenylalanine [cytosol] + H+ [cytosol] + phosphate [cytosol]

226. Glycylproline diffusion extracellular to periplasm (GLYPROtex)
   Glycylproline [extracellular space] <=> Glycylproline [periplasm]

227. Glycyl-L-proline transport via ABC system, periplasmatic (GLYPROabcpp)
   ATP [cytosol] + Glycylproline [periplasm] + H2O [cytosol] => ADP [cytosol] + Glycylproline [cytosol] + H+ [cytosol] + phosphate [cytosol]

228. Glycyl-L-tyrosine diffusion extracellular to periplasm (GLYTYRtex)
   Glycyl-L-tyrosine [extracellular space] <=> Glycyl-L-tyrosine [periplasm]

229. Glycyl-L-tyrosine transport via ABC system, periplasmatic (GLYTYRabcpp)
   ATP [cytosol] + Glycyl-L-tyrosine [periplasm] + H2O [cytosol] => ADP [cytosol] + Glycyl-L-tyrosine [cytosol] + H+ [cytosol] + phosphate [cytosol]

230. Glycine diffusion extracellular to periplasm (GLYtex)
   Glycine [extracellular space] <=> Glycine [periplasm]

231. Glycine Reversible Transport via Proton Symport, periplasmatic (GLYt2rpp)
   Glycine [periplasm] + H+ [periplasm] <=> Glycine [cytosol] + H+ [cytosol]

232. Guanosine diffusion extracellular to periplasm (GSNtex)
   Guanosine [extracellular space] <=> Guanosine [periplasm]

233. Guanosine Transport in via Proton Symport Reversible, periplasmatic (GSNt2rpp)
   Guanosine [periplasm] + H+ [periplasm] <=> Guanosine [cytosol] + H+ [cytosol]

234. Water diffusion extracellular to periplasm (H2Otex)
   H2O [extracellular space] <=> H2O [periplasm]

235. H2O Transport via Diffusion, periplasmatic (H2Otpp)
   H2O [periplasm] <=> H2O [cytosol]

236. Hydrogen sulfide diffusion extracellular to periplasm (H2Stex)
   Hydrogen sulfide [extracellular space] <=> Hydrogen sulfide [periplasm]

237. h2s transport (diffusion), periplasmatic (H2Stpp)
   Hydrogen sulfide [periplasm] <=> Hydrogen sulfide [cytosol]

238. Hexadecanoate (n-C16:0) diffusion extracellular to periplasm (HDCAtex)
   Hexadecanoate (n-C16:0) [extracellular space] <=> Hexadecanoate (n-C16:0) [periplasm]

239. Hexadecanoate transport via proton symport, periplasmatic (HDCAt2pp)
   H+ [periplasm] + Hexadecanoate (n-C16:0) [periplasm] => H+ [cytosol] + Hexadecanoate (n-C16:0) [cytosol]

240. Mercury (Hg+2) ABC transporter, periplasmatic (HG2abcpp)
   ATP [cytosol] + H2O [cytosol] + Hg2+ [cytosol] => ADP [cytosol] + H+ [cytosol] + Hg2+ [periplasm] + phosphate [cytosol]

241. Hg2+ diffusion extracellular to periplasm (HG2tex)
   Hg2+ [extracellular space] <=> Hg2+ [periplasm]

242. L-histidine diffusion extracellular to periplasm (HIS_Ltex)
   L-histidine [extracellular space] <=> L-histidine [periplasm]

243. Transport of L-Histidine by Y+ Transporter, periplasmatic (HISCAT1pp)
   L-histidine [cytosol] <=> L-histidine [periplasm]

244. L-histidine transport via ABC system, periplasmatic (HISabcpp), EC 3.6.3.21
   ATP [cytosol] + H2O [cytosol] + L-histidine [periplasm] => ADP [cytosol] + H+ [cytosol] + L-histidine [cytosol] + phosphate [cytosol]

245. L histidine transport in via proton symport, periplasmatic (HISt2pp)
   H+ [periplasm] + L-histidine [periplasm] => H+ [cytosol] + L-histidine [cytosol]

246. Hypoxanthine diffusion extracellular to periplasm (HXANtex)
   Hypoxanthine [extracellular space] <=> Hypoxanthine [periplasm]

247. Hypoxanthine transport irreversible, periplasmatic (HYXNtipp)
   Hypoxanthine [periplasm] => Hypoxanthine [cytosol]

248. proton diffusion extracellular to periplasm (Htex)
   H+ [extracellular space] <=> H+ [periplasm]

249. L-Idonate diffusion extracellular to periplasm (IDON_Ltex)
   L-Idonate [extracellular space] <=> L-Idonate [periplasm]

250. L-idonate transport via proton symport, reversible, periplasmatic (IDONt2rpp), EC 3.6.3
   H+ [periplasm] + L-Idonate [periplasm] <=> H+ [cytosol] + L-Idonate [cytosol]

251. L-isoleucine diffusion extracellular to periplasm (ILE_Ltex)
   L-isoleucine [extracellular space] <=> L-isoleucine [periplasm]

252. L-isoleucine transport via ABC system, periplasmatic (ILEabcpp)
   ATP [cytosol] + H2O [cytosol] + L-isoleucine [periplasm] => ADP [cytosol] + H+ [cytosol] + L-isoleucine [cytosol] + phosphate [cytosol]

253. L-isoleucine reversible transport via proton symport, periplasmatic (ILEt2rpp)
   H+ [periplasm] + L-isoleucine [periplasm] <=> H+ [cytosol] + L-isoleucine [cytosol]

254. myo-inositol diffusion extracellular to periplasm (INOSTtex)
   myo-inositol [extracellular space] <=> myo-inositol [periplasm]

255. Transport of Inositol via Proton Symport, periplasmatic (INSTt2rpp)
   H+ [periplasm] + myo-inositol [periplasm] <=> H+ [cytosol] + myo-inositol [cytosol]

256. Inosine diffusion extracellular to periplasm (INStex)
   Inosine [extracellular space] <=> Inosine [periplasm]

257. Inosine Transport in via Proton Symport, Reversible, periplasmatic (INSt2pp)
   H+ [periplasm] + Inosine [periplasm] <=> H+ [cytosol] + Inosine [cytosol]

258. Isoniazid diffusion extracellular to periplasm (ISNZDtex)
   Isoniazid [extracellular space] <=> Isoniazid [periplasm]

259. Isoniazid permease, periplasmatic (ISNZDppp)
   Isoniazid [periplasm] <=> Isoniazid [cytosol]

260. potassium diffusion extracellular to periplasm (Ktex)
   potassium [extracellular space] <=> potassium [periplasm]

261. potassium transport via uniport reversible (facilitated diffusion), periplasmatic (Kt1rpp)
   potassium [periplasm] <=> potassium [cytosol]

262. potassium proton antiporter irreversible, periplasmatic (Kt3pp)
   H+ [periplasm] + potassium [cytosol] => H+ [cytosol] + potassium [periplasm]

263. D-lactate diffusion extracellular to periplasm (LAC_Dtex)
   D-lactate [extracellular space] <=> D-lactate [periplasm]

264. D-Lactate Transport via Proton Symport, periplasmatic (D_LACt2pp)
   H+ [periplasm] + D-lactate [periplasm] <=> H+ [cytosol] + D-lactate [cytosol]

265. L-lactate diffusion extracellular to periplasm (LAC_Ltex)
   L-lactate [extracellular space] <=> L-lactate [periplasm]

266. L-Lactate Reversible Transport via Proton Symport, periplasmatic (L_LACt2rpp)
   H+ [periplasm] + L-lactate [periplasm] <=> H+ [cytosol] + L-lactate [cytosol]

267. L-leucine diffusion extracellular to periplasm (LEU_Ltex)
   L-leucine [extracellular space] <=> L-leucine [periplasm]

268. L-leucine transport via ABC system, periplasmatic (LEUabcpp)
   ATP [cytosol] + H2O [cytosol] + L-leucine [periplasm] => ADP [cytosol] + H+ [cytosol] + L-leucine [cytosol] + phosphate [cytosol]

269. L-leucine reversible transport via proton symport, periplasmatic (LEUt2rpp)
   H+ [periplasm] + L-leucine [periplasm] <=> H+ [cytosol] + L-leucine [cytosol]

270. Maltohexaose diffusion extracellular to periplasm (MALTHXtex)
   Maltohexaose [extracellular space] <=> Maltohexaose [periplasm]

271. maltohexaose transport via ABC system, periplasmatic (MALTHXabcpp)
   ATP [cytosol] + H2O [cytosol] + Maltohexaose [periplasm] => ADP [cytosol] + H+ [cytosol] + Maltohexaose [cytosol] + phosphate [cytosol]

272. maltotriose diffusion extracellular to periplasm (MALTTRtex)
   maltotriose [extracellular space] <=> maltotriose [periplasm]

273. Maltotriose transport via ABC system, periplasmatic (MALTTRabcpp), EC 3.6.3
   ATP [cytosol] + H2O [cytosol] + maltotriose [periplasm] => ADP [cytosol] + H+ [cytosol] + maltotriose [cytosol] + phosphate [cytosol]

274. Maltose diffusion extracellular to periplasm (MALTtex)
   Maltose [extracellular space] <=> Maltose [periplasm]

275. maltose transport via ABC system, periplasmatic (MALTabcpp), EC 3.6.3.19
   ATP [cytosol] + H2O [cytosol] + Maltose [periplasm] => ADP [cytosol] + H+ [cytosol] + Maltose [cytosol] + phosphate [cytosol]

276. maltose transport via PEP:Pyr PTS, periplasmatic (MALTptspp)
   Maltose [periplasm] + Phosphoenolpyruvate [cytosol] => Maltose 6-phosphate [cytosol] + Pyruvate [cytosol]

277. (S)-malate(2-) diffusion extracellular to periplasm (MAL_Ltex)
   L-malate [extracellular space] <=> L-malate [periplasm]

278. na1[c]/malate symporter, periplasmatic (MALNAtpp)
   L-malate [periplasm] + Sodium [periplasm] <=> L-malate [cytosol] + Sodium [cytosol]

279. L-malate reversible transport via proton symport, periplasmatic (MALt2rpp)
   H+ [periplasm] + L-malate [periplasm] <=> H+ [cytosol] + L-malate [cytosol]

280. Malate transport via proton symport (2 H), periplasmatic (MALt2_2pp)
   2 H+ [periplasm] + L-malate [periplasm] => 2 H+ [cytosol] + L-malate [cytosol]

281. D-Mannose 6-phosphate diffusion extracellular to periplasm (MAN6Ptex)
   D-Mannose 6-phosphate [extracellular space] <=> D-Mannose 6-phosphate [periplasm]

282. Mannose-6-phosphate transport via phosphate antiport, periplasmatic (MAN6Pt6_2pp)
   D-Mannose 6-phosphate [periplasm] + 2 phosphate [cytosol] => D-Mannose 6-phosphate [cytosol] + 2 phosphate [periplasm]

283. mannotriose (beta-1,4) diffusion extracellular to periplasm (MANTRtex)
   mannotriose (beta-1,4) [extracellular space] <=> mannotriose (beta-1,4) [periplasm]

284. mannotriose transport via ABC transporter, periplasmatic (MANTRabcpp)
   ATP [cytosol] + H2O [cytosol] + mannotriose (beta-1,4) [periplasm] => ADP [cytosol] + H+ [cytosol] + mannotriose (beta-1,4) [cytosol] + phosphate [cytosol]

285. D-Mannose diffusion extracellular to periplasm (MANtex)
   D-Mannose [extracellular space] <=> D-Mannose [periplasm]

286. mannose transport via ABC transporter, periplasmatic (MANabcpp)
   ATP [cytosol] + H2O [cytosol] + D-Mannose [periplasm] => ADP [cytosol] + H+ [cytosol] + D-Mannose [cytosol] + phosphate [cytosol]

287. D-mannose transport via PEP:Pyr PTS, periplasmatic (MANptspp)
   D-Mannose [periplasm] + Phosphoenolpyruvate [cytosol] => D-Mannose 6-phosphate [cytosol] + Pyruvate [cytosol]

288. Melibiose diffusion extracellular to periplasm (MELIBtex)
   Melibiose [extracellular space] <=> Melibiose [periplasm]

289. melibiose transport via ABC system (import), periplasmatic (MELIBabcpp)
   ATP [cytosol] + H2O [cytosol] + Melibiose [periplasm] => ADP [cytosol] + H+ [cytosol] + Melibiose [cytosol] + phosphate [cytosol]

290. Melibiose transport in via symport, reversible, periplasmatic (MELIBt2rpp)
   H+ [periplasm] + Melibiose [periplasm] <=> H+ [cytosol] + Melibiose [cytosol]

291. methanol diffusion extracellular to periplasm (MEOHtex)
   methanol [extracellular space] <=> methanol [periplasm]

292. Methanol Diffusion, periplasmatic (MEOHt2pp)
   methanol [periplasm] <=> methanol [cytosol]

293. L-methionyl-L-alanine diffusion extracellular to periplasm (METALAtex)
   L-methionyl-L-alanine [extracellular space] <=> L-methionyl-L-alanine [periplasm]

294. L-methionyl-L-alanine transport via ABC system, periplasmatic (METALAabcpp)
   ATP [cytosol] + H2O [cytosol] + L-methionyl-L-alanine [periplasm] => ADP [cytosol] + H+ [cytosol] + L-methionyl-L-alanine [cytosol] + phosphate [cytosol]

295. L-methionine-R-sulfoxide diffusion extracellular to periplasm (METSOX_R_Ltex)
   L-methionine-R-sulfoxide [extracellular space] <=> L-methionine-R-sulfoxide [periplasm]

296. L-methionine R-oxide transport via ABC system, periplasmatic (METSOX2abcpp)
   ATP [cytosol] + H2O [cytosol] + L-methionine-R-sulfoxide [periplasm] => ADP [cytosol] + H+ [cytosol] + L-methionine-R-sulfoxide [cytosol] + phosphate [cytosol]

297. L-Methionine Sulfoxide diffusion extracellular to periplasm (METSOX_S_Ltex)
   L-Methionine Sulfoxide [extracellular space] <=> L-Methionine Sulfoxide [periplasm]

298. L-methionine S-oxide transport via ABC system, periplasmatic (METSOX1abcpp)
   ATP [cytosol] + H2O [cytosol] + L-Methionine Sulfoxide [periplasm] => ADP [cytosol] + H+ [cytosol] + L-Methionine Sulfoxide [cytosol] + phosphate [cytosol]

299. D-Methionine diffusion extracellular to periplasm (MET_Dtex)
   D-Methionine [extracellular space] <=> D-Methionine [periplasm]

300. D-methionine transport via ABC system, periplasmatic (METDabcpp)
   ATP [cytosol] + H2O [cytosol] + D-Methionine [periplasm] => ADP [cytosol] + H+ [cytosol] + D-Methionine [cytosol] + phosphate [cytosol]

301. L-methionine diffusion extracellular to periplasm (MET_Ltex)
   L-methionine [extracellular space] <=> L-methionine [periplasm]

302. L-methionine transport via ABC system, periplasmatic (METabcpp)
   ATP [cytosol] + H2O [cytosol] + L-methionine [periplasm] => ADP [cytosol] + H+ [cytosol] + L-methionine [cytosol] + phosphate [cytosol]

303. magnesium diffusion extracellular to periplasm (MG2tex)
   magnesium [extracellular space] <=> magnesium [periplasm]

304. magnesium transport via ABC system, periplasmatic (MG2abcpp)
   ATP [cytosol] + H2O [cytosol] + magnesium [periplasm] => ADP [cytosol] + H+ [cytosol] + magnesium [cytosol] + phosphate [cytosol]

305. magnesium transport in/out via permease (no H+), periplasmatic (MGt5pp)
   magnesium [cytosol] <=> magnesium [periplasm]

306. Menaquinone Secretion/ Uptake (Menaquinone 8), periplasmatic (MK8tpp)
   Menaquinone 8 [cytosol] <=> Menaquinone 8 [periplasm]

307. Menaquinone 8 diffusion extracellular to periplasm (MQN8tex)
   Menaquinone 8 [extracellular space] <=> Menaquinone 8 [periplasm]

308. Mn2+ diffusion extracellular to periplasm (MN2tex)
   Mn2+ [extracellular space] <=> Mn2+ [periplasm]

309. manganese transport via ABC system, periplasmatic (MNabcpp)
   ATP [cytosol] + H2O [cytosol] + Mn2+ [periplasm] => ADP [cytosol] + H+ [cytosol] + Mn2+ [cytosol] + phosphate [cytosol]

310. manganese transport in via proton symport, periplasmatic (MNt2pp)
   H+ [periplasm] + Mn2+ [periplasm] => H+ [cytosol] + Mn2+ [cytosol]

311. D-Mannitol diffusion extracellular to periplasm (MNLtex)
   D-Mannitol [extracellular space] <=> D-Mannitol [periplasm]

312. mannitol transport via PEP:Pyr PTS, periplasmatic (MNLptspp)
   D-Mannitol [periplasm] + Phosphoenolpyruvate [cytosol] => D-Mannitol 1-phosphate [cytosol] + Pyruvate [cytosol]

313. Sodium diffusion extracellular to periplasm (NA1tex)
   Sodium [extracellular space] <=> Sodium [periplasm]

314. sodium transport out via proton antiport, periplasmatic (NAt3pp)
   H+ [periplasm] + Sodium [cytosol] => H+ [cytosol] + Sodium [periplasm]

315. Nitrosochloramphenicol diffusion extracellular to periplasm (NCHLPHNCLtex)
   Nitrosochloramphenicol [extracellular space] <=> Nitrosochloramphenicol [periplasm]

316. Transport of Ammonium ion, periplasmatic (NH4tbpp)
   Ammonium [periplasm] <=> Ammonium [cytosol]

317. Ammonium diffusion extracellular to periplasm (NH4tex)
   Ammonium [extracellular space] <=> Ammonium [periplasm]

318. nickel diffusion extracellular to periplasm (NI2tex)
   nickel [extracellular space] <=> nickel [periplasm]

319. nickel transport via ABC system, periplasmatic (NIabcpp)
   ATP [cytosol] + H2O [cytosol] + nickel [periplasm] => ADP [cytosol] + H+ [cytosol] + nickel [cytosol] + phosphate [cytosol]

320. NMN diffusion extracellular to periplasm (NMNtex)
   NMN [extracellular space] <=> NMN [periplasm]

321. NMN permease, periplasmatic (NMNPpp)
   NMN [periplasm] => NMN [cytosol]

322. Nitrite diffusion extracellular to periplasm (NO2tex)
   Nitrite [extracellular space] <=> Nitrite [periplasm]

323. nitrite transport in via proton symport, irreversible, periplasmatic (NO2t2pp)
   H+ [periplasm] + Nitrite [periplasm] => H+ [cytosol] + Nitrite [cytosol]

324. nitrate transport in via nitrite antiport, periplasmatic (NO3t7pp)
   Nitrite [cytosol] + Nitrate [periplasm] => Nitrite [periplasm] + Nitrate [cytosol]

325. Nitrate diffusion extracellular to periplasm (NO3tex)
   Nitrate [extracellular space] <=> Nitrate [periplasm]

326. nitrate transport in via proton symport, periplasmatic (NO3t2pp)
   H+ [periplasm] + Nitrate [periplasm] => H+ [cytosol] + Nitrate [cytosol]

327. Nitrazepam, Benzalin, Neozepam diffusion extracellular to periplasm (NZPtex)
   Nitrazepam, Benzalin, Neozepam [extracellular space] <=> Nitrazepam, Benzalin, Neozepam [periplasm]

328. O2 transport in via diffusion, periplasmatic (O2t5ipp)
   O2 [periplasm] => O2 [cytosol]

329. O2 diffusion extracellular to periplasm (O2tex)
   O2 [extracellular space] <=> O2 [periplasm]

330. Oxaloacetate diffusion extracellular to periplasm (OAAtex), EC 5.3.2.2
   Oxaloacetate [extracellular space] <=> Oxaloacetate [periplasm]

331. Oxaloacetate transport in via proton symport reversible, periplasmatic (OAAt2rpp)
   H+ [periplasm] + Oxaloacetate [periplasm] <=> H+ [cytosol] + Oxaloacetate [cytosol]

332. octadecanoate (n-C18:0) diffusion extracellular to periplasm (OCDCAtex)
   octadecanoate (n-C18:0) [extracellular space] <=> octadecanoate (n-C18:0) [periplasm]

333. Octadecanoate transport via proton symport, periplasmatic (OCDCAt2pp)
   H+ [periplasm] + octadecanoate (n-C18:0) [periplasm] => H+ [cytosol] + octadecanoate (n-C18:0) [cytosol]

334. Oxalate secretion by diffusion, periplasmatic (OXAtepp)
   oxalate(2-) [cytosol] => oxalate(2-) [periplasm]

335. oxalate(2-) diffusion extracellular to periplasm (OXAtex)
   oxalate(2-) [extracellular space] <=> oxalate(2-) [periplasm]

336. Lead diffusion extracellular to periplasm (PBtex)
   Lead [extracellular space] <=> Lead [periplasm]

337. Lead (Pb+2) ABC transporter, periplasmatic (PBtpp)
   ATP [cytosol] + H2O [cytosol] + Lead [cytosol] => ADP [cytosol] + H+ [cytosol] + Lead [periplasm] + phosphate [cytosol]

338. p-Cresol diffusion extracellular to periplasm (PCRESOLtex)
   p-Cresol [extracellular space] <=> p-Cresol [periplasm]

339. p-cresol transport via proton symport, periplasmatic (PCRESOLt2rpp)
   H+ [periplasm] + p-Cresol [periplasm] <=> H+ [cytosol] + p-Cresol [cytosol]

340. Protoheme diffusion extracellular to periplasm (PHEMEtex)
   Protoheme [extracellular space] <=> Protoheme [periplasm]

341. Heme transport via ABC system, periplasmatic (HEMEtipp)
   ATP [cytosol] + H2O [cytosol] + Protoheme [periplasm] => ADP [cytosol] + H+ [cytosol] + Protoheme [cytosol] + phosphate [cytosol]

342. L-phenylalanine diffusion extracellular to periplasm (PHE_Ltex)
   L-phenylalanine [extracellular space] <=> L-phenylalanine [periplasm]

343. L-phenylalanine transport via proton symport, periplasmatic (PHEt2pp)
   H+ [periplasm] + L-phenylalanine [periplasm] => H+ [cytosol] + L-phenylalanine [cytosol]

344. Transport of L-Phenylalanine  via Diffusion, periplasmatic (PHEtecpp)
   L-phenylalanine [periplasm] <=> L-phenylalanine [cytosol]

345. Pimelate diffusion extracellular to periplasm (PIMEtex)
   Pimelate [extracellular space] <=> Pimelate [periplasm]

346. pimelate transport via diffusion, reversible, periplasmatic (PIMEtrpp)
   Pimelate [periplasm] <=> Pimelate [cytosol]

347. phosphate transport via ABC system, periplasmatic (PIabcpp)
   ATP [cytosol] + H2O [cytosol] + phosphate [periplasm] => ADP [cytosol] + H+ [cytosol] + 2 phosphate [cytosol]

348. PIt6b irreversible, periplasmatic (PIt6bipp)
   H+ [periplasm] + phosphate [periplasm] => H+ [cytosol] + phosphate [cytosol]

349. PIt7ir, periplasmatic (PIt7irpp)
   3 Sodium [periplasm] + phosphate [periplasm] => 3 Sodium [cytosol] + phosphate [cytosol]

350. hydrogenphosphate diffusion extracellular to periplasm (PItex)
   phosphate [extracellular space] <=> phosphate [periplasm]

351. (R)-Pantothenate diffusion extracellular to periplasm (PNTO_Rtex)
   (R)-Pantothenate [extracellular space] <=> (R)-Pantothenate [periplasm]

352. Pantothenate sodium symporter, periplasmatic (PNTOt4pp)
   Sodium [periplasm] + (R)-Pantothenate [periplasm] => Sodium [cytosol] + (R)-Pantothenate [cytosol]

353. Propionate transport via proton symport reversible, periplasmatic (PPAt2rpp)
   H+ [cytosol] + Propionate [cytosol] <=> H+ [periplasm] + Propionate [periplasm]

354. propionate diffusion extracellular to periplasm (PPAtex)
   Propionate [extracellular space] <=> Propionate [periplasm]

355. Diphosphate export via proton symport, periplasmatic (PPIt2epp)
   H+ [cytosol] + Diphosphate [cytosol] => H+ [periplasm] + Diphosphate [periplasm]

356. Diphosphate diffusion extracellular to periplasm (PPItex)
   Diphosphate [extracellular space] <=> Diphosphate [periplasm]

357. Phenylpropanoate diffusion extracellular to periplasm (PPPNtex)
   Phenylpropanoate [extracellular space] <=> Phenylpropanoate [periplasm]

358. 3-phenylpropionate transport via proton symport, reversible, periplasmatic (PPPNt2rpp)
   H+ [periplasm] + Phenylpropanoate [periplasm] <=> H+ [cytosol] + Phenylpropanoate [cytosol]

359. L-proline diffusion extracellular to periplasm (PRO_Ltex)
   L-proline [extracellular space] <=> L-proline [periplasm]

360. Transport of Proline via Pat4, periplasmatic (PROPAT4tepp)
   L-proline [periplasm] <=> L-proline [cytosol]

361. L-proline transport via ABC system, periplasmatic (PROabcpp)
   ATP [cytosol] + H2O [cytosol] + L-proline [periplasm] => ADP [cytosol] + H+ [cytosol] + phosphate [cytosol] + L-proline [cytosol]

362. L proline transport in via proton symport, periplasmatic (PROt2pp)
   H+ [periplasm] + L-proline [periplasm] => H+ [cytosol] + L-proline [cytosol]

363. Na+/Proline-L Symporter, periplasmatic (PROt4pp)
   Sodium [periplasm] + L-proline [periplasm] => Sodium [cytosol] + L-proline [cytosol]

364. Putrescine diffusion extracellular to periplasm (PTRCtex)
   Putrescine [extracellular space] <=> Putrescine [periplasm]

365. Putrescine-ABC transport, periplasmatic (PTRCabcpp), EC 3.6.3.31
   ATP [cytosol] + H2O [cytosol] + Putrescine [periplasm] => ADP [cytosol] + H+ [cytosol] + phosphate [cytosol] + Putrescine [cytosol]

366. putrescine transport in via proton symport, periplasmatic (PTRCt2pp)
   H+ [periplasm] + Putrescine [periplasm] => H+ [cytosol] + Putrescine [cytosol]

367. pyruvate diffusion extracellular to periplasm (PYRtex)
   Pyruvate [extracellular space] <=> Pyruvate [periplasm]

368. Ubiquinone-8 diffusion extracellular to periplasm (Q8tex)
   Ubiquinone-8 [extracellular space] <=> Ubiquinone-8 [periplasm]

369. D-ribose diffusion extracellular to periplasm (RIB_Dtex)
   D-ribose [extracellular space] <=> D-ribose [periplasm]

370. D-ribose transport via ABC system, periplasmatic (RIBabcpp), EC 3.6.3.17
   ATP [cytosol] + H2O [cytosol] + D-ribose [periplasm] => ADP [cytosol] + H+ [cytosol] + phosphate [cytosol] + D-ribose [cytosol]

371. D-ribose transport out via ABC system, periplasmatic (RIBABCtepp)
   ATP [cytosol] + H2O [cytosol] + D-ribose [cytosol] => ADP [cytosol] + H+ [cytosol] + phosphate [cytosol] + D-ribose [periplasm]

372. L-Rhamnose diffusion extracellular to periplasm (RMNtex)
   L-Rhamnose [extracellular space] <=> L-Rhamnose [periplasm]

373. L-rhamnose transport via proton symport, periplasmatic (RMNt2pp)
   H+ [periplasm] + L-Rhamnose [periplasm] <=> H+ [cytosol] + L-Rhamnose [cytosol]

374. Salicin diffusion extracellular to periplasm (SALCNtex)
   Salicin [extracellular space] <=> Salicin [periplasm]

375. salicin transport via PEP:Pyr PTS, periplasmatic (SALCptspp)
   Phosphoenolpyruvate [cytosol] + Salicin [periplasm] => Pyruvate [cytosol] + Salicin 6-phosphate [cytosol]

376. D-glucitol diffusion extracellular to periplasm (SBT_Dtex)
   D-glucitol [extracellular space] <=> D-glucitol [periplasm]

377. D sorbitol transport via PEPPyr PTS, periplasmatic (SBTptspp)
   Phosphoenolpyruvate [cytosol] + D-glucitol [periplasm] => Pyruvate [cytosol] + D-Sorbitol 6-phosphate [cytosol]

378. D sorbitol transport in via proton symport, periplasmatic (SBTt6pp)
   H+ [periplasm] + D-glucitol [periplasm] <=> H+ [cytosol] + D-glucitol [cytosol]

379. selenite diffusion extracellular to periplasm (SELNItex)
   selenite [extracellular space] <=> selenite [periplasm]

380. selenate diffusion extracellular to periplasm (SELtex)
   selenate [extracellular space] <=> selenate [periplasm]

381. D-serine diffusion extracellular to periplasm (SER_Dtex)
   D-serine [extracellular space] <=> D-serine [periplasm]

382. d_Serine transport via proton symport, periplasmatic (DSERt2rpp)
   H+ [periplasm] + D-serine [periplasm] <=> H+ [cytosol] + D-serine [cytosol]

383. L-serine diffusion extracellular to periplasm (SER_Ltex)
   L-serine [extracellular space] <=> L-serine [periplasm]

384. Major Facilitator (Mfs) Tcdb:2.A.18.8.1, periplasmatic (r2471pp)
   H+ [periplasm] + L-serine [periplasm] => H+ [cytosol] + L-serine [cytosol]

385. Major Facilitator (Mfs) Tcdb:2.A.1.44.1, periplasmatic (r2526pp)
   L-serine [periplasm] <=> L-serine [cytosol]

386. Siroheme diffusion extracellular to periplasm (SHEMEtex)
   Siroheme [extracellular space] <=> Siroheme [periplasm]

387. Siroheme transport via ABC system, periplasmatic (SHEMEabcpp)
   ATP [cytosol] + H2O [cytosol] + Siroheme [periplasm] => ADP [cytosol] + H+ [cytosol] + phosphate [cytosol] + Siroheme [cytosol]

388. sulfate diffusion extracellular to periplasm (SO4tex)
   sulfate [extracellular space] <=> sulfate [periplasm]

389. sulfate transport via ABC system, periplasmatic (SULabcpp), EC 3.6.3.25
   ATP [cytosol] + H2O [cytosol] + sulfate [periplasm] => ADP [cytosol] + H+ [cytosol] + phosphate [cytosol] + sulfate [cytosol]

390. Spermidine diffusion extracellular to periplasm (SPMDtex)
   Spermidine [extracellular space] <=> Spermidine [periplasm]

391. spermidine transport via ABC system, periplasmatic (SPMDabcpp), EC 3.6.3.31
   ATP [cytosol] + H2O [cytosol] + Spermidine [periplasm] => ADP [cytosol] + H+ [cytosol] + phosphate [cytosol] + Spermidine [cytosol]

392. Sucrose diffusion extracellular to periplasm (SUCRtex)
   Sucrose [extracellular space] <=> Sucrose [periplasm]

393. sucrose transport via PEP:Pyr PTS, periplasmatic (SUCptspp)
   Phosphoenolpyruvate [cytosol] + Sucrose [periplasm] => Pyruvate [cytosol] + Sucrose 6-phosphate [cytosol]

394. Thiamin diffusion extracellular to periplasm (THMtex)
   Thiamin [extracellular space] <=> Thiamin [periplasm]

395. thiamine transport via ABC system, periplasmatic (THMabcpp)
   ATP [cytosol] + H2O [cytosol] + Thiamin [periplasm] => ADP [cytosol] + H+ [cytosol] + phosphate [cytosol] + Thiamin [cytosol]

396. L-threonine diffusion extracellular to periplasm (THR_Ltex)
   L-threonine [extracellular space] <=> L-threonine [periplasm]

397. L-threonine reversible transport via proton symport, periplasmatic (THRt2rpp)
   H+ [periplasm] + L-threonine [periplasm] <=> H+ [cytosol] + L-threonine [cytosol]

398. Thymidine diffusion extracellular to periplasm (THYMDtex)
   Thymidine [extracellular space] <=> Thymidine [periplasm]

399. Thymidine Transport in via Proton Symport Reversible, periplasmatic (THMDt2rpp)
   H+ [periplasm] + Thymidine [periplasm] <=> H+ [cytosol] + Thymidine [cytosol]

400. Trimethylamine N-oxide diffusion extracellular to periplasm (TMAOtex)
   Trimethylamine N-oxide [extracellular space] <=> Trimethylamine N-oxide [periplasm]

401. trimethylamine diffusion extracellular to periplasm (TMAtex)
   trimethylamine [extracellular space] <=> trimethylamine [periplasm]

402. Trehalose diffusion extracellular to periplasm (TREtex)
   Trehalose [extracellular space] <=> Trehalose [periplasm]

403. trehalose transport via PEP:Pyr PTS, periplasmatic (TREptspp), EC 2.7.1.69
   Phosphoenolpyruvate [cytosol] + Trehalose [periplasm] => Pyruvate [cytosol] + alpha,alpha-Trehalose 6-phosphate [cytosol]

404. L-tryptophan diffusion extracellular to periplasm (TRP_Ltex)
   L-tryptophan [extracellular space] <=> L-tryptophan [periplasm]

405. L-tryptophan reversible transport via proton symport, periplasmatic (TRPt2rpp)
   H+ [periplasm] + L-tryptophan [periplasm] <=> H+ [cytosol] + L-tryptophan [cytosol]

406. thiosulfate(2-) diffusion extracellular to periplasm (TSULtex)
   thiosulfate(2-) [extracellular space] <=> thiosulfate(2-) [periplasm]

407. thiosulfate transport via ABC system, periplasmatic (TSULabcpp), EC 3.6.3.25
   ATP [cytosol] + H2O [cytosol] + thiosulfate(2-) [periplasm] => ADP [cytosol] + H+ [cytosol] + phosphate [cytosol] + thiosulfate(2-) [cytosol]

408. tetradecanoate (n-C14:0) diffusion extracellular to periplasm (TTDCAtex)
   tetradecanoate (n-C14:0) [extracellular space] <=> tetradecanoate (n-C14:0) [periplasm]

409. Tetradecanoate transport via proton symport, periplasmatic (TTDCAt2pp)
   H+ [periplasm] + tetradecanoate (n-C14:0) [periplasm] => H+ [cytosol] + tetradecanoate (n-C14:0) [cytosol]

410. L-tyrosine diffusion extracellular to periplasm (TYR_Ltex)
   L-tyrosine [extracellular space] <=> L-tyrosine [periplasm]

411. L-tyrosine reversible transport via proton symport, periplasmatic (TYRt2rpp)
   H+ [periplasm] + L-tyrosine [periplasm] <=> H+ [cytosol] + L-tyrosine [cytosol]

412. uracil diffusion extracellular to periplasm (URAtex)
   uracil [extracellular space] <=> uracil [periplasm]

413. uracil transport in via proton symport, periplasmatic (URAt2pp)
   H+ [periplasm] + uracil [periplasm] => H+ [cytosol] + uracil [cytosol]

414. Uridine diffusion extracellular to periplasm (URItex)
   Uridine [extracellular space] <=> Uridine [periplasm]

415. Uridine Transport in via Proton Symport Reversible, periplasmatic (URIt2rpp)
   H+ [periplasm] + Uridine [periplasm] <=> H+ [cytosol] + Uridine [cytosol]

416. L-valine diffusion extracellular to periplasm (VAL_Ltex)
   L-valine [extracellular space] <=> L-valine [periplasm]

417. L-valine transport via ABC system, periplasmatic (VALabcpp)
   ATP [cytosol] + H2O [cytosol] + L-valine [periplasm] => ADP [cytosol] + H+ [cytosol] + phosphate [cytosol] + L-valine [cytosol]

418. L-valine reversible transport via proton symport, periplasmatic (VALt2rpp)
   H+ [periplasm] + L-valine [periplasm] <=> H+ [cytosol] + L-valine [cytosol]

419. Xanthine diffusion extracellular to periplasm (XANtex)
   Xanthine [extracellular space] <=> Xanthine [periplasm]

420. xanthine transport in via proton symport, periplasmatic (XANt2pp)
   H+ [periplasm] + Xanthine [periplasm] => H+ [cytosol] + Xanthine [cytosol]

421. xanthosine diffusion extracellular to periplasm (XTSNtex)
   xanthosine [extracellular space] <=> xanthosine [periplasm]

422. Xanthosine transport via proton symport (periplasm), periplasmatic (XTSNt2rpp)
   H+ [periplasm] + xanthosine [periplasm] <=> H+ [cytosol] + xanthosine [cytosol]

423. aldehydo-D-xylose diffusion extracellular to periplasm (XYL_Dtex)
   aldehydo-D-xylose [extracellular space] <=> aldehydo-D-xylose [periplasm]

424. D-xylose transport via ABC system, periplasmatic (XYLabcpp)
   ATP [cytosol] + H2O [cytosol] + aldehydo-D-xylose [periplasm] => ADP [cytosol] + H+ [cytosol] + phosphate [cytosol] + aldehydo-D-xylose [cytosol]

425. D-Xylose Reversible Transport, periplasmatic (XYLtpp)
   aldehydo-D-xylose [periplasm] <=> aldehydo-D-xylose [cytosol]

426. Zinc diffusion extracellular to periplasm (ZN2tex)
   Zinc [extracellular space] <=> Zinc [periplasm]

427. zinc transport via ABC system, periplasmatic (ZNabcpp), EC 3.6.3.5
   ATP [cytosol] + H2O [cytosol] + Zinc [periplasm] => ADP [cytosol] + H+ [cytosol] + phosphate [cytosol] + Zinc [cytosol]